S19_minglc_871_04-11-2021 (andreas-wagner-uzh/community-assembly-2022): Terpenoid backbone biosynthesis
Organism: an organism or community that the file does not name
3 reactions.
The model file names no subsystems; reactions are grouped by the subsystem or pathway that their identifiers have in BiGG, VMH, KEGG or MetaCyc, so a group may be only a fragment of its pathway.

1. isopentenyl-diphosphate:NAD(P)+ oxidoreductase
   NADPH + H+ + h2mb4p → H2O + NADP + ipdp  (cytosol)

2. di-trans,poly-cis-Decaprenyl-diphosphate:isopentenyl-diphosphate
   7 ipdp + trans,trans,cis-Geranylgeranyl diphosphate → 7 PPi + udcpdp  (cytosol)

3. (R)-Mevalonate:NAD+ oxidoreductase (CoA-acetylating)
   2 NAD + CoA + Mevalonic acid ⇌ 2 NADH + 2 H+ + HMG-CoA  (cytosol)